867 (emmaatlls/git_repository_emma): Carbohydrates and related molecules
Organism: an organism or community that the file does not name
6 reactions and 5 genes.
The model file names no subsystems; reactions are grouped by the subsystem or pathway that their identifiers have in BiGG, VMH, KEGG or MetaCyc, so a group may be only a fragment of its pathway.

- Cellobiose + H2O => 2 D-Glucose in the extracellular space. Beta glucosidase  cellobiose (EC 3.2.1.21, 3.2.1.74), encoded by NKCLLO_00852. KEGG R00306, R06104; MetaNetX MNXR96241.
- ATP + D Gluconate <=> 6-Phospho-D-gluconate + ADP + H+ in the cytosol. Gluconokinase (EC 2.7.1.12), encoded by NKCLLO_04477. Rhea 19433, 19434; KEGG R01737; MetaNetX MNXR100390.
- 2-Inosose + ATP => ADP + Dihydroxyacetone phosphate + 2 H+ + Malonate semialdehyde in the cytosol. Inositol catabolic reactions  lumped, encoded by NKCLLO_01971. MetaNetX MNXR100843.
- Alpha L Arabinan + 3 H2O => 3 L-Arabinose in the extracellular space. Alpha N arabinofuranosidase, encoded by NKCLLO_03080. MetaNetX MNXR100955.
- Beta D glucose 6 phosphate <=> Beta D Glucose 1 phosphate in the cytosol. B phosphoglucomutase (EC 5.4.2.6), encoded by NKCLLO_03317. Rhea 20113, 20114; KEGG R02728; MetaNetX MNXR102549.
- FAD + D-Sorbitol + 2 H+ <=> FADH2 + L Sorbose C6H12O6 in the cytosol. D sorbitol dehydrogenase (EC 1.1.99.21), no gene assigned. KEGG R02925; MetaNetX MNXR104476.

Genes: NKCLLO_00852, NKCLLO_04477, NKCLLO_01971, NKCLLO_03080, NKCLLO_03317